Terpenoid backbone biosynthesis in Fusobacterium nucleatum
Subsystem of 155615.5 (emmamglass/PATHGENN), a genome-scale metabolic model of Fusobacterium nucleatum. It holds 11 reactions and 10 genes.
The model file names no subsystems; reactions are grouped by the subsystem or pathway that their identifiers have in BiGG, VMH, KEGG or MetaCyc, so a group may be only a fragment of its pathway.
Gene identifiers with a prefix, such as fnc:HMPREF0946_00034, appear to be sequence matches in KEGG and can belong to other species.

- 2-C-methyl-D-erythritol2-4-cyclodiphosphate + 2 Reducedferredoxin + 2 H+ ⇌ 1-Hydroxy-2-methyl-2-butenyl 4-diphosphate + 2 Oxidizedferredoxin + H2O in the cytosol. (E)-4-hydroxy-3-methylbut-2-en-1-yl-diphosphate:oxidized ferredoxin (EC 1.17.7.1), encoded by fnc:HMPREF0946_00034.
- NADH + H+ + 1-Hydroxy-2-methyl-2-butenyl 4-diphosphate → DMAPP + H2O + NAD in the cytosol. (E)-4-hydroxy-3-methylbut-2-en-1-yl diphosphate reductase (EC 1.17.1.2), encoded by fus:HMPREF0409_02068.
- Isopentenyldiphosphate + DMAPP → PPi + H+ + Geranyldiphosphate in the cytosol. (2E,6E)-farnesyl diphosphate synthetase (EC 2.5.1.1), encoded by fnt:HMPREF0405_00455.
- Geranyldiphosphate + Isopentenyldiphosphate → PPi + H+ + Farnesyldiphosphate in the cytosol. (2E,6E)-farnesyl diphosphate synthase (EC 2.5.1.10), encoded by fnt:HMPREF0405_00455.
- 4 Isopentenyldiphosphate + Farnesyldiphosphate → all-trans-Heptaprenyl diphosphate + 4 PPi + 4 H+ in the cytosol. Heppp Synthase (EC 2.5.1.30), encoded by fnc:HMPREF0946_01223 or fnc:HMPREF0946_00874 or sth:STH903.
- Isopentenyldiphosphate + Farnesyldiphosphate → Geranylgeranyl diphosphate + PPi + H+ in the cytosol. Trans,Trans-Farnesyl-Diphosphate:Isopentenyl-Diphosphate Farnesyltranstransferase (EC 2.5.1.29), encoded by fnt:HMPREF0405_00455.
- NADPH + H+ + 1-Hydroxy-2-methyl-2-butenyl 4-diphosphate → H2O + NADP + Isopentenyldiphosphate in the cytosol. (E)-4-hydroxy-3-methylbut-2-en-1-yl diphosphate reductase (EC 1.17.1.2), encoded by fus:HMPREF0409_02068.
- trans,trans,cis-Geranylgeranyl diphosphate + 7 Isopentenyldiphosphate → Bactoprenyl diphosphate + 7 PPi + 7 H+ in the cytosol. Di-Trans,Poly-Cis-Decaprenyl-Diphosphate:Isopentenyl-Diphosphate (EC 2.5.1.31), encoded by fnc:HMPREF0946_00785.
- 2-C-methyl-D-erythritol4-phosphate + NADP ⇌ 1-deoxy-D-xylulose5-phosphate + NADPH + H+ in the cytosol. 1-Deoxy-D-xylulose-5-phosphate isomeroreductase (EC 1.1.1.267), encoded by fnt:HMPREF0405_00458.
- CMP + 2-C-methyl-D-erythritol2-4-cyclodiphosphate → 2-phospho-4--cytidine5-diphospho-2-C-methyl-D-erythritol in the cytosol. 2-C-methyl-D-erythritol 2,4-cyclodiphosphate synthase (EC 4.6.1.12), encoded by fnu:FN1788.
- 4--cytidine5-diphospho-2-C-methyl-D-erythritol + ATP ⇌ ADP + H+ + 2-phospho-4--cytidine5-diphospho-2-C-methyl-D-erythritol in the cytosol. Cdp-Me Kinase (EC 2.7.1.148), encoded by fnt:HMPREF0405_01614.

Genes: fnc:HMPREF0946_01223, fnc:HMPREF0946_00874, sth:STH903, fnc:HMPREF0946_00034, fnt:HMPREF0405_00458, fnu:FN1788, fnt:HMPREF0405_01614, fus:HMPREF0409_02068, fnc:HMPREF0946_00785, fnt:HMPREF0405_00455